Pentose phosphate pathway in Bacteroides sp. 3_1_23
Subsystem of AGORA 1.03 Bacteroides sp. 3_1_23, a genome-scale metabolic model of Bacteroides sp. 3_1_23. It holds 20 reactions and 24 genes.

1. 5-dehydro-D-gluconate reductase, EC 1.1.1, 1.1.1.69
   5-Dehydro-D-gluconate + H+ + NADPH <=> D-gluconate + NADP+  (cytosol)
   Genes: 457390.3.peg.2115

2. Deoxyribokinase, EC 2.7.1.15
   ATP + 2-deoxy-D-ribose => 2-deoxy-D-ribose 5-phosphate(2-) + ADP + H+  (cytosol)
   Genes: 457390.3.peg.1352 or (457390.3.peg.1390 and 457390.3.peg.1391) or 457390.3.peg.2719

3. 2-Deoxy-D-ribose-5-phosphate acetaldehyde-lyase
   2-deoxy-D-ribose 5-phosphate(2-) <=> acetaldehyde + Glyceraldehyde 3-phosphate  (cytosol)
   Genes: 457390.3.peg.2140

4. 2-dehydro-3-deoxy-D-gluconate-6-phosphate
   2-Dehydro-3-deoxy-D-gluconate 6-phosphate <=> Glyceraldehyde 3-phosphate + pyruvate  (cytosol)
   Genes: 457390.3.peg.4779

5. Transaldolase, EC 2.2.1.2
   Glyceraldehyde 3-phosphate + Sedoheptulose 7-phosphate <=> D-Erythrose 4-phosphate + D-Fructose 6-phosphate  (cytosol)
   Genes: 457390.3.peg.1610

6. Sedoheptulose 1,7-bisphosphate D-glyceraldehyde-3-phosphate-lyase, EC 4.1.2, 4.1.2.13
   Sedoheptulose 1,7-bisphosphate <=> Dihydroxyacetone phosphate + D-Erythrose 4-phosphate  (cytosol)
   Genes: 457390.3.peg.1611 or 457390.3.peg.1660 or 457390.3.peg.3239

7. Transketolase, EC 2.2.1.1
   D-Erythrose 4-phosphate + D-xylulose 5-phosphate(2-) <=> D-Fructose 6-phosphate + Glyceraldehyde 3-phosphate  (cytosol)
   Genes: 457390.3.peg.888

8. Transketolase, EC 2.2.1.1
   alpha-D-Ribose 5-phosphate + D-xylulose 5-phosphate(2-) <=> Glyceraldehyde 3-phosphate + Sedoheptulose 7-phosphate  (cytosol)
   Genes: 457390.3.peg.888

9. ATPSedoheptulose 7-phosphate 1-phosphotransferase, EC 2.7.1, 2.7.1.11
   ATP + Sedoheptulose 7-phosphate => ADP + H+ + Sedoheptulose 1,7-bisphosphate  (cytosol)
   Genes: 457390.3.peg.2503 or 457390.3.peg.3235 or 457390.3.peg.3472

10. beta-D-Glucose-6-phosphateNADP+ 1-oxoreductase, EC 1.1.1.363, 1.1.1.49
   beta-D-glucose 6-phosphate + NADP+ <=> 6-phospho-D-glucono-1,5-lactone + H+ + NADPH  (cytosol)
   Genes: 457390.3.peg.2273

11. Glucose 6-Phosphate Dehydrogenase, EC 1.1.1.363, 1.1.1.49
   D-Glucose 6-phosphate + NADP+ <=> 6-phospho-D-glucono-1,5-lactone + H+ + NADPH  (cytosol)
   Genes: 457390.3.peg.2273

12. 6-Phosphogluconolactonase, EC 3.1.1.31
   6-phospho-D-glucono-1,5-lactone + H2O => 6-Phospho-D-gluconate + H+  (cytosol)
   Genes: 457390.3.peg.2274

13. Phosphogluconate Dehydrogenase, EC 1.1.1.351, 1.1.1.44
   6-Phospho-D-gluconate + NADP+ => CO2 + NADPH + D-ribulose 5-phosphate(2-)  (cytosol)
   Genes: 457390.3.peg.2272

14. Ribulose 5-Phosphate 3-Epimerase, EC 5.1.3.1
   D-ribulose 5-phosphate(2-) <=> D-xylulose 5-phosphate(2-)  (cytosol)
   Genes: 457390.3.peg.4084

15. Ribose-5-Phosphate Isomerase, EC 5.3.1.6
   alpha-D-Ribose 5-phosphate <=> D-ribulose 5-phosphate(2-)  (cytosol)
   Genes: 457390.3.peg.3504 or 457390.3.peg.889

16. Ribokinase, EC 2.7.1.15
   ATP + D-ribose => ADP + H+ + alpha-D-Ribose 5-phosphate  (cytosol)
   Genes: 457390.3.peg.1352 or (457390.3.peg.1390 and 457390.3.peg.1391) or 457390.3.peg.2719

17. Phosphoribosylpyrophosphate Synthetase, EC 2.7.6.1
   ATP + alpha-D-Ribose 5-phosphate <=> AMP + H+ + 5-Phospho-alpha-D-ribose 1-diphosphate  (cytosol)
   Genes: 457390.3.peg.487

18. D-Ribulokinase
   ATP + D-ribulose => ADP + H+ + D-ribulose 5-phosphate(2-)  (cytosol)
   Genes: 457390.3.peg.885

19. L-ribulokinase (L-ribulose), EC 2.7.1.16
   ATP + L-Ribulose => ADP + H+ + L-Ribulose 5-phosphate  (cytosol)
   Genes: 457390.3.peg.885

20. Xylulokinase, EC 2.7.1.17
   ATP + D-xylulose => ADP + H+ + D-xylulose 5-phosphate(2-)  (cytosol)
   Genes: 457390.3.peg.440

Genes: 457390.3.peg.2115, 457390.3.peg.1352, 457390.3.peg.1390, 457390.3.peg.1391, 457390.3.peg.2719, 457390.3.peg.2140, 457390.3.peg.4779, 457390.3.peg.1611, 457390.3.peg.1660, 457390.3.peg.3239, 457390.3.peg.2273, 457390.3.peg.2272, 457390.3.peg.2503, 457390.3.peg.3235, 457390.3.peg.3472, 457390.3.peg.2274, 457390.3.peg.487, 457390.3.peg.885, 457390.3.peg.4084, 457390.3.peg.3504, 457390.3.peg.889, 457390.3.peg.1610, 457390.3.peg.888, 457390.3.peg.440